bin16.fa_assembly.RAST.mdl (vicru93/Community-scale-metabolic-modelling-in-AD): Glycolysis / Gluconeogenesis
Organism: an organism or community that the file does not name
16 reactions and 37 genes.
The model file names no subsystems; reactions are grouped by the subsystem or pathway that their identifiers have in BiGG, VMH, KEGG or MetaCyc, so a group may be only a fragment of its pathway.

reaction | equation | compartment | EC | gene rule | PMID
rxn00781_c0: D-Glyceraldehyde-3-phosphate:NAD+ oxidoreductase(phosphorylating) | NAD + Phosphate + Glyceraldehyde3-phosphate <=> NADH + H+ + 1,3-Bisphospho-D-glycerate | cytosol | 1.2.1.12, 1.2.1.59 | bin16.fa_assembly.RAST.CDS.519_mRNA and bin16.fa_assembly.RAST.CDS.519 | -
rxn01100_c0: ATP:3-phospho-D-glycerate 1-phosphotransferase | ATP + 3-Phosphoglycerate <=> ADP + 1,3-Bisphospho-D-glycerate | cytosol | 2.7.2.3 | bin16.fa_assembly.RAST.CDS.1553 and bin16.fa_assembly.RAST.CDS.632 and bin16.fa_assembly.RAST.CDS.632_mRNA and bin16.fa_assembly.RAST.CDS.1553_mRNA | -
rxn00506_c0: Acetaldehyde:NAD+ oxidoreductase | H2O + NAD + Acetaldehyde => NADH + Acetate + 2 H+ | cytosol | 1.2.1.5, 1.2.1.3 | bin16.fa_assembly.RAST.CDS.356 and bin16.fa_assembly.RAST.CDS.356_mRNA | -
rxn00305_c0: GTP:oxaloacetate carboxy-lyase (adding GTP;phosphoenolpyruvate-forming) | Oxaloacetate + GTP => CO2 + GDP + Phosphoenolpyruvate | cytosol | 4.1.1.32 | bin16.fa_assembly.RAST.CDS.1226 and bin16.fa_assembly.RAST.CDS.1226_mRNA | -
rxn00148_c0: ATP:pyruvate 2-O-phosphotransferase | ADP + Phosphoenolpyruvate + H+ => ATP + Pyruvate | cytosol | 2.7.1.40 | bin16.fa_assembly.RAST.CDS.1772 and bin16.fa_assembly.RAST.CDS.1772_mRNA | -
rxn13974_c0: pyruvate:ferredoxin 2-oxidoreductase (CoA-acetylating) | CoA + Pyruvate + 2 Oxidizedferredoxin => CO2 + Acetyl-CoA + H+ + 2 Reducedferredoxin | cytosol | 1.2.7.-, 1.2.7.1 | (bin16.fa_assembly.RAST.CDS.74 and bin16.fa_assembly.RAST.CDS.192) or (bin16.fa_assembly.RAST.CDS.73 and bin16.fa_assembly.RAST.CDS.191) or (bin16.fa_assembly.RAST.CDS.74 and bin16.fa_assembly.RAST.CDS.190) | -
rxn00011_c0: pyruvate:thiamin diphosphate acetaldehydetransferase (decarboxylating) | Pyruvate + TPP + H+ => 2-Hydroxyethyl-ThPP + CO2 | cytosol | 2.2.1.6, 1.2.4.1, 4.1.1.1 | - | -
rxn00459_c0: 2-phospho-D-glycerate hydro-lyase (phosphoenolpyruvate-forming) | 2-Phospho-D-glycerate <=> H2O + Phosphoenolpyruvate | cytosol | 4.2.1.11 | bin16.fa_assembly.RAST.CDS.424_mRNA and bin16.fa_assembly.RAST.CDS.424 | -
rxn08615_c0: glycogen synthase (ADPGlc) | ADPglucose + glycogen(n-1) <=> ADP + Glycogen | cytosol | 2.4.1.21 | bin16.fa_assembly.RAST.CDS.5_mRNA and bin16.fa_assembly.RAST.CDS.5 | -
rxn01106_c0: 2-Phospho-D-glycerate 2,3-phosphomutase | 2-Phospho-D-glycerate <=> 3-Phosphoglycerate | cytosol | 5.4.2.11, 5.4.2.12, 5.4.2.1 | bin16.fa_assembly.RAST.CDS.1554_mRNA and bin16.fa_assembly.RAST.CDS.1554 | -
rxn00704_c0: alpha-D-Glucose 1-phosphate 1,6-phosphomutase | Glucose-1-phosphate <=> D-glucose-6-phosphate | cytosol | 5.4.2.5, 5.4.2.2 | bin16.fa_assembly.RAST.CDS.1477_mRNA and bin16.fa_assembly.RAST.CDS.1477 | -
rxn00558_c0: D-glucose-6-phosphate aldose-ketose-isomerase | D-glucose-6-phosphate <=> D-fructose-6-phosphate | cytosol | 5.3.1.9 | bin16.fa_assembly.RAST.CDS.461 and bin16.fa_assembly.RAST.CDS.461_mRNA | -
rxn01241_c0: Dihydrolipoamide:NAD+ oxidoreductase | NAD + Dihydrolipoamide <=> NADH + H+ + Lipoamide | cytosol | 1.8.1.4 | bin16.fa_assembly.RAST.CDS.295_mRNA and bin16.fa_assembly.RAST.CDS.295 and bin16.fa_assembly.RAST.CDS.935_mRNA and bin16.fa_assembly.RAST.CDS.935 | -
rxn01171_c0: D-glucose 1-epimerase | D-Glucose <=> beta-D-Glucose | cytosol | 5.1.3.3 | bin16.fa_assembly.RAST.CDS.1795_mRNA and bin16.fa_assembly.RAST.CDS.591 and bin16.fa_assembly.RAST.CDS.591_mRNA and bin16.fa_assembly.RAST.CDS.1795 | -
rxn15249_c0: ATP:alpha-D-glucose 6-phosphotransferase | ATP + ALPHA-D-GLUCOSE <=> ADP + H+ + 6-O-phosphonato-alpha-D-glucopyranose | cytosol | 2.7.1.2, 2.7.1.1 | bin16.fa_assembly.RAST.CDS.422_mRNA and bin16.fa_assembly.RAST.CDS.422 | -
rxn20583_c0: phosphoglucose mutase | Glucose-1-phosphate <=> 6-O-phosphonato-alpha-D-glucopyranose | cytosol | 5.4.2.2 | bin16.fa_assembly.RAST.CDS.1477_mRNA and bin16.fa_assembly.RAST.CDS.1477 | -

Genes: bin16.fa_assembly.RAST.CDS.1772, bin16.fa_assembly.RAST.CDS.1772_mRNA, bin16.fa_assembly.RAST.CDS.519_mRNA, bin16.fa_assembly.RAST.CDS.519, bin16.fa_assembly.RAST.CDS.356, bin16.fa_assembly.RAST.CDS.356_mRNA, bin16.fa_assembly.RAST.CDS.1226, bin16.fa_assembly.RAST.CDS.1226_mRNA, bin16.fa_assembly.RAST.CDS.5_mRNA, bin16.fa_assembly.RAST.CDS.5, bin16.fa_assembly.RAST.CDS.1553, bin16.fa_assembly.RAST.CDS.632, bin16.fa_assembly.RAST.CDS.632_mRNA, bin16.fa_assembly.RAST.CDS.1553_mRNA, bin16.fa_assembly.RAST.CDS.1554_mRNA, bin16.fa_assembly.RAST.CDS.1554, bin16.fa_assembly.RAST.CDS.424_mRNA, bin16.fa_assembly.RAST.CDS.424, bin16.fa_assembly.RAST.CDS.1477_mRNA, bin16.fa_assembly.RAST.CDS.1477, bin16.fa_assembly.RAST.CDS.461, bin16.fa_assembly.RAST.CDS.461_mRNA, bin16.fa_assembly.RAST.CDS.295_mRNA, bin16.fa_assembly.RAST.CDS.295, bin16.fa_assembly.RAST.CDS.935_mRNA, bin16.fa_assembly.RAST.CDS.935, bin16.fa_assembly.RAST.CDS.1795_mRNA, bin16.fa_assembly.RAST.CDS.591, bin16.fa_assembly.RAST.CDS.591_mRNA, bin16.fa_assembly.RAST.CDS.1795, bin16.fa_assembly.RAST.CDS.74, bin16.fa_assembly.RAST.CDS.192, bin16.fa_assembly.RAST.CDS.73, bin16.fa_assembly.RAST.CDS.191, bin16.fa_assembly.RAST.CDS.190, bin16.fa_assembly.RAST.CDS.422_mRNA, bin16.fa_assembly.RAST.CDS.422